One subsystem of Gut microbiome atlas model msp_1456c, a genome-scale metabolic model of Porphyromonas endodontalis (metagenomic species pangenome msp_1456c): 3 reactions.
The model file names no subsystems; reactions are grouped by the subsystem or pathway that their identifiers have in BiGG, VMH, KEGG or MetaCyc, so a group may be only a fragment of its pathway.

1. L-Glutamate racemase, EC 5.1.1.3
   L-Glutamate <=> D-Glutamate  (cytosol)

2. UDP-N-acetylmuramoyl-L-alanine:D-glutamate ligase(ADP-forming), EC 6.3.2.9
   ATP + D-Glutamate + UDP-N-acetylmuramoyl-L-alanine => ADP + Phosphate + H+ + UDP-N-acetylmuramoyl-L-alanyl-D-glutamate  (cytosol)

3. UDP-N-acetylmuramate:L-alanine ligase (ADP-forming), EC 6.3.2.8
   ATP + L-Alanine + UDP-MurNAc => ADP + Phosphate + H+ + UDP-N-acetylmuramoyl-L-alanine  (cytosol)

Subsystem: D-Glutamine and D-glutamate metabolism